GCA_900200035.1 (dienerlab/2026_strain_course): starch biosynthesis
Organism: an organism or community that the file does not name
15 reactions and 9 genes.

1. ATP:alpha-D-glucose-1-phosphate adenylyltransferase (rxn00695_c0), EC 2.7.7.27
   ATP + Glucose-1-phosphate <-> PPi + ADPglucose  (cytosol)
   Genes: FZTC01000052_1_63
   KEGG R00948; MetaNetX MNXR100243

2. glycogen synthase (ADPGlc) (rxn08615_c0), EC 2.4.1.21
   ADPglucose + glycogen(n-1) -> ADP + Glycogen  (cytosol)
   Genes: FZTC01000052_1_62

3. 1,4-alpha-glucan branching enzyme (rxn09399_c0), EC 2.4.1.18
   Amylose <-> Glycogen  (cytosol)
   Genes: FZTC01000052_1_65

4. alpha-D-Glucose 1-phosphate 1,6-phosphomutase (rxn00704_c0), EC 5.4.2.2
   Glucose-1-phosphate <-> D-glucose-6-phosphate  (cytosol)
   Genes: FZTC01000015_1_635 or FZTC01000021_1_69
   KEGG R08639; MetaNetX MNXR102548

5. D-glucose-6-phosphate aldose-ketose-isomerase (rxn00558_c0), EC 5.3.1.9
   D-glucose-6-phosphate <-> D-fructose-6-phosphate  (cytosol)
   Genes: FZTC01000009_1_30
   KEGG R00771; MetaNetX MNXR106678

6. beta-D-Glucose 6-phosphate ketol-isomerase (rxn02380_c0), EC 5.3.1.9
   beta-D-Glucose 6-phosphate <-> D-fructose-6-phosphate  (cytosol)
   Genes: FZTC01000009_1_30

7. alpha-D-Glucose 6-phosphate ketol-isomerase (rxn01977_c0), EC 5.3.1.9
   D-glucose-6-phosphate <-> beta-D-Glucose 6-phosphate  (cytosol)
   Genes: FZTC01000009_1_30

8. alpha-D-glucose 1,6-phosphomutase (rxn12204_c0), EC 5.4.2.2
   Glucose-1-phosphate <-> beta-D-Glucose 6-phosphate  (cytosol)
   Genes: FZTC01000015_1_635 or FZTC01000021_1_69

9. D-Ribose 1,5-phosphomutase (rxn00778_c0), EC 5.4.2.2
   Ribose 1-phosphate <-> ribose-5-phosphate  (cytosol)
   Genes: FZTC01000014_1_129 or FZTC01000015_1_635 or FZTC01000021_1_69
   MetaNetX MNXR106810

10. alpha-D-Hexose 1-phosphate 1,6-phosphomutase (rxn02379_c0), EC 5.4.2.2
   alpha-D-Hexose 1-phosphate <-> alpha-D-Hexose 6-phosphate  (cytosol)
   Genes: FZTC01000015_1_635 or FZTC01000021_1_69
   KEGG R03319; MetaNetX MNXR108091

11. 1,4-alpha-glucan branching enzyme (glycogen -> bglycogen) (rxn08605_c0), EC 2.4.1.18
   branching glycogen -> Glycogen  (cytosol)
   Genes: FZTC01000052_1_65

12. D-Ribose 1,5-phosphomutase (rxn15115_c0), EC 5.4.2.2
   Ribose 1-phosphate <-> alpha-D-Ribose 5-phosphate  (cytosol)
   Genes: FZTC01000014_1_129 or FZTC01000015_1_635 or FZTC01000021_1_69

13. alpha-D-Glucose 6-phosphate ketol-isomerase (rxn15364_c0), EC 5.3.1.9
   6-O-phosphonato-alpha-D-glucopyranose <-> 6-O-phosphonato-beta-D-fructofuranose  (cytosol)
   Genes: FZTC01000009_1_30

14. rxn90051_c0, EC 2.4.1.21
   H2O + 4 ATP + 4 Glucose-1-phosphate -> 4 PPi + 4 ADP + glycogen(n-1)  (cytosol)
   Genes: FZTC01000052_1_62

15. debranching enzyme, glycogen α-1,6-glucanohydrolase (rxn90123_c0), EC 3.2.1.68
   H2O + Glycogen -> Maltose + Amylotriose  (extracellular space)
   Genes: FZTC01000019_1_311 or FZTC01000052_1_64

Genes: FZTC01000009_1_30, FZTC01000052_1_63, FZTC01000015_1_635, FZTC01000021_1_69, FZTC01000014_1_129, FZTC01000052_1_65, FZTC01000052_1_62, FZTC01000019_1_311, FZTC01000052_1_64